KBase model GCF_000012805.1: Alternate Carbon Metabolism
Organism: Nitrosococcus oceani ATCC 19707
4 reactions and 5 genes.
The model file names no subsystems; reactions are grouped by the subsystem or pathway that their identifiers have in BiGG, VMH, KEGG or MetaCyc, so a group may be only a fragment of its pathway.

reaction | equation | compartment | EC | gene rule | PMID
rxn08655_c0: Glycolate oxidase | Glycolate + Ubiquinone-8 <-> Glyoxalate + Ubiquinol-8 | cytosol | - | NOC_RS02740 and NOC_RS04600 and NOC_RS04585 and NOC_RS05125 | -
rxn08656_c0: Glycolate oxidase | Glycolate + Menaquinone 8 -> Glyoxalate + Menaquinol 8 | cytosol | - | NOC_RS02740 and NOC_RS04600 and NOC_RS04585 and NOC_RS05125 | -
rxn08657_c0: Glycolate oxidase | Glycolate + 2-Demethylmenaquinone 8 -> Glyoxalate + 2-Demethylmenaquinol 8 | cytosol | - | NOC_RS02740 and NOC_RS04600 and NOC_RS04585 and NOC_RS05125 | -
rxn08129_c0: Amylomaltase (maltohexaose) | Maltose + Maltohexaose <-> D-Glucose + Maltoheptaose | cytosol | 2.4.1.25 | NOC_RS04930 | -